One subsystem of KBase model GCF_000512355.1, a genome-scale metabolic model of Legionella oakridgensis ATCC 33761 = DSM 21215: 4 reactions and 4 genes.
The model file names no subsystems; reactions are grouped by the subsystem or pathway that their identifiers have in BiGG, VMH, KEGG or MetaCyc, so a group may be only a fragment of its pathway.

reaction | equation | compartment | EC | gene rule | PMID
3-Oxopropanoate:NAD+ oxidoreductase (decarboxylating, CoA-acetylating) | NAD + CoA + 3-Oxopropanoate <-> NADH + CO2 + Acetyl-CoA | cytosol | 1.2.1.18, 1.2.1.27 | LOA_RS00720 | -
3-Hydroxypropionyl-CoA hydro-lyase | 3-Hydroxypropanoyl-CoA <-> H2O + Acrylyl-CoA | cytosol | 4.2.1.116, 4.2.1.17 | LOA_RS06745 | -
L-aspartate 1-carboxy-lyase (beta-alanine-forming) | L-Aspartate + H+ -> CO2 + beta-Alanine | cytosol | 4.1.1.11, 4.1.1.15 | LOA_RS02705 | -
(R)-Pantoate:beta-alanine ligase (AMP-forming) | ATP + beta-Alanine + Pantoate -> PPi + AMP + 2 H+ + PAN | cytosol | 6.3.2.1 | LOA_RS02315 | -

Genes: LOA_RS00720, LOA_RS06745, LOA_RS02705, LOA_RS02315

Subsystem: beta-Alanine metabolism